Selenoamino acid metabolism in Klebsiella pneumoniae UHKPC29
Subsystem of AGORA2 Klebsiella pneumoniae UHKPC29, a genome-scale metabolic model of Klebsiella pneumoniae UHKPC29, version 2.01. It holds 5 reactions and 9 genes.
Reactions are grouped by the subsystem they have in other AGORA2 strains.

1. Cystathionine Gamma-Lyase, EC 4.4.1.1
   H2O + selenomethionine ⇌ 2-Oxobutanoate + Methaneselenol + Ammonium  (cytoplasm)
   Genes: HK47_RS25820

2. Se-Adenosylselenohomocysteine Hydrolase, EC 3.3.1.1
   H2O + Se-Adenosylselenohomocysteine → Adenosine + Selenohomocysteine  (cytoplasm)
   Genes: WP_002893884.1 or WP_002890202.1 or HK47_RS07050

3. Selanocystathionine Beta-Synthase, EC 4.2.1.22
   Selenohomocysteine + L-serine → H2O + Selenocystathionine  (cytoplasm)
   Genes: WP_004150913.1 or HK47_RS00595

4. Selenophosphate Synthase, EC 2.7.9.3
   ATP + H2O + Selenide → AMP + phosphate + Selenophosphate  (cytoplasm)
   Genes: HK47_RS25015 or WP_002920552.1

5. selenocysteine synthase, EC 2.9.1.1
   Selenophosphate + L-Seryl-tRNA(Sec) → H+ + phosphate + L-Selenocysteinyl-tRNA(Sec)  (cytoplasm)
   Genes: WP_004151211.1